PlantCoreMetabolism v1.3.0 (lisa-schoenherr/BHAC_C3_C4_model): nitratereductionII(assimilatory)
Organism: an organism or community that the file does not name
5 reactions.

1. FERREDOXIN--NITRITE-REDUCTASE-RXN:Ferredoxin--nitrite reductase, EC 1.7.7.1
   6 Reduced_ferredoxins + 8 H+ + Nitrite => NH3 + 2 H2O + 6 Oxidized_ferredoxins  (plastid)

2. NITRATE-REDUCTASE-NADH-RXN:NIL, EC 1.7.1.1
   H+ + NADH + Nitrate => H2O + NAD + Nitrite  (cytoplasm)

3. GLUTAMINESYN-RXN:Glutamate--ammonia ligase, EC 6.3.1.2
   NH3 + L-Glutamate + ATP => L-Glutamine + 0.55 H+ + ADP + Pi  (cytoplasm)

4. GLUTAMINESYN-RXN:Glutamate--ammonia ligase, EC 6.3.1.2
   L-Glutamate + NH3 + ATP => Pi + 0.9 H+ + L-Glutamine + ADP  (mitochondrion)

5. GLUTAMINESYN-RXN:Glutamate--ammonia ligase, EC 6.3.1.2
   NH3 + L-Glutamate + ATP => 0.9 H+ + Pi + L-Glutamine + ADP  (plastid)